One subsystem of AGORA2 Lactobacillus fermentum IFO 3956, a genome-scale metabolic model of Lactobacillus fermentum IFO 3956, version 2.01: 9 reactions and 17 genes.
Reactions are grouped by the subsystem they have in other AGORA2 strains.

1. Alanine glyoxylate aminotransferase (irreversible), EC 2.6.1.44
   L-alanine + glyoxylate => Glycine + Pyruvate  (cytoplasm)
   Genes: (334390.12.peg.185 or 334390.12.peg.184 or 334390.12.peg.183) and (334390.12.peg.185 or 334390.12.peg.184 or 334390.12.peg.183)

2. Alanine Racemase, EC 5.1.1.1
   L-alanine <=> D-alanine  (cytoplasm)
   Genes: 334390.5.234.peg

3. D-alanine--D-alanine ligase (EC 6.3.2.4)
   2 D-alanine + ATP => ADP + D-Alanyl-D-alanine + H+ + phosphate  (cytoplasm)
   Genes: 334390.12.peg.508

4. Argininosuccinate Synthase, EC 6.3.4.5
   L-aspartate + ATP + L-citrulline => AMP + N(omega)-(L-Arginino)succinate + H+ + Diphosphate  (cytoplasm)
   Genes: 334390.5.1786_23.peg

5. Argininosuccinate Lyase, EC 4.3.2.1
   N(omega)-(L-Arginino)succinate <=> L-arginine + Fumarate  (cytoplasm)
   Genes: 334390.5.125_25.peg or 334390.5.1785_26.peg

6. Asparagine Synthase (Glutamine-Hydrolysing), EC 6.3.5.4
   L-aspartate + ATP + L-glutamine + H2O => AMP + L-asparagine + L-glutamate + H+ + Diphosphate  (cytoplasm)
   Genes: 334390.5.2020_12.peg or 334390.5.695_11.peg

7. Aspartate Transaminase, EC 2.6.1.1
   2-Oxoglutarate + L-aspartate <=> L-glutamate + Oxaloacetate  (cytoplasm)
   Genes: 334390.5.1020.peg or 334390.5.1035.peg or 334390.5.1166.peg or 334390.5.1220.peg or 334390.5.334.peg

8. asparagine synthetase, EC 6.3.1.1
   L-aspartate + ATP + Ammonium => AMP + L-asparagine + H+ + Diphosphate  (cytoplasm)
   Genes: 334390.5.1763.peg

9. L-aspartase, EC 4.3.1.1
   L-aspartate => Fumarate + Ammonium  (cytoplasm)
   Genes: 334390.12.peg.992

Genes: 334390.12.peg.185, 334390.12.peg.184, 334390.12.peg.183, 334390.12.peg.508, 334390.5.234.peg, 334390.5.125_25.peg, 334390.5.1785_26.peg, 334390.5.1786_23.peg, 334390.5.2020_12.peg, 334390.5.695_11.peg, 334390.5.1763.peg, 334390.12.peg.992, 334390.5.1020.peg, 334390.5.1035.peg, 334390.5.1166.peg, 334390.5.1220.peg, 334390.5.334.peg

Subsystem: Alanine and aspartate metabolism